One subsystem of SRR22360833_bin.12 (ParkinsonLab/Chicken_microbiome), a genome-scale metabolic model of an organism or community that the file does not name: 4 reactions and 3 genes.

1. Orotidine-5'-phosphate:diphosphate phospho-alpha-D-ribosyl-transferase, EC 2.4.2.10
   PRPP + Orotate -> PPi + H+ + Orotidylic acid  (cytosol)
   Genes: k141_59687_709_152

2. orotidine-5'-phosphate carboxy-lyase (UMP-forming), EC 4.1.1.23
   H+ + Orotidylic acid -> CO2 + UMP  (cytosol)
   Genes: k141_59687_3252_2419

3. (S)-Dihydroorotate amidohydrolase, EC 3.5.2.3
   H2O + S-Dihydroorotate <-> H+ + N-Carbamoyl-L-aspartate  (cytosol)
   Genes: k141_59687_4328_3303

4. 5-fluorouridine monophosphate:diphosphate phospho-alpha-D-ribosyl-transferase, EC 2.4.2.10
   PRPP + 5-FU -> PPi + 5-Fluorouridine monophosphate  (cytosol)
   Genes: k141_59687_709_152

Subsystem: UMP biosynthesis III